A KEGG organism pathway
Organism: Streptomyces sp. CMC78 (Prokaryotes > Bacteria > Actinomycetota > Streptomyces)
Derived from the reference map by orthology, which does not show that the pathway is active here.
Only part of this genome's gene assignments is listed here.

Reactions:
  Sulfate => Adenylyl sulfate. ATP + Sulfate <=> Diphosphate + Adenylyl sulfate (R00529, EC 2.7.7.4). Catalysed by sulfate adenylyltransferase subunit 2: cysD (SCMC78_11680).
  Pyruvate + L-Aspartate 4-semialdehyde => (2S,4S)-4-Hydroxy-2,3,4,5-tetrahydrodipicolinate. L-Aspartate 4-semialdehyde + Pyruvate <=> (2S,4S)-4-Hydroxy-2,3,4,5-tetrahydrodipicolinate + H2O (R10147, EC 4.3.3.7). Catalysed by 4-hydroxy-tetrahydrodipicolinate synthase: dapA_2 (SCMC78_58750), SCMC78_68470.
  (2S,4S)-4-Hydroxy-2,3,4,5-tetrahydrodipicolinate => 2,3,4,5-Tetrahydrodipicolinate. 2,3,4,5-Tetrahydrodipicolinate + NAD+ + H2O <=> (2S,4S)-4-Hydroxy-2,3,4,5-tetrahydrodipicolinate + NADH + H+ (R04198, EC 1.17.1.8). Catalysed by 4-hydroxy-tetrahydrodipicolinate reductase: dapB (SCMC78_15700).
  (2S,4S)-4-Hydroxy-2,3,4,5-tetrahydrodipicolinate => 2,3,4,5-Tetrahydrodipicolinate. 2,3,4,5-Tetrahydrodipicolinate + NADP+ + H2O <=> (2S,4S)-4-Hydroxy-2,3,4,5-tetrahydrodipicolinate + NADPH + H+ (R04199, EC 1.17.1.8). Catalysed by 4-hydroxy-tetrahydrodipicolinate reductase: dapB.

Name of this pathway: Monobactam biosynthesis - Streptomyces sp. CMC78
KEGG pathway stcm00261
Class: Metabolism > Biosynthesis of other secondary metabolites

Monobactams are beta-lactam antibiotics containing a monocyclic beta-lactam nucleus, which is structurally different from penicillin and cephalosporin core structures with another fused ring. This diagram shows biosynthesis of nocardicin A, a naturally occurring monobactam, via the pentapeptide formed by condensation of L-4-hydroxyphenylglycine (L-pHPG), L-arginine and L-serine. Other naturally occurring monobactams are also shown but the biosynthetic pathway is not yet fully characterized. Sulfazecin and other 3-aminomonobactamic acid derivatives are derived from serine or threonine, and tabtoxinine-beta-lactam is a phytotoxin. Aztreonam, a synthetic monobactam originally isolated as SQ 26,180 from Chromobacterium violaceum, is the first clinically used monobactam.
